# O-Antigen nucleotide sugar biosynthesis - Psychrobacillus sp. L4
KEGG pathway psyu00541
Organism: Psychrobacillus sp. L4
The steps and any description are KEGG's general ones. This genome's genes are matched to them by orthology.
Only part of this genome's gene assignments is listed here.
Class: Metabolism > Glycan biosynthesis and metabolism

Reactions
* N-Acetyl-alpha-D-glucosamine 1-phosphate => UDP-N-acetyl-alpha-D-glucosamine. UTP + N-Acetyl-alpha-D-glucosamine 1-phosphate <=> Diphosphate + UDP-N-acetyl-alpha-D-glucosamine (R00416, EC 2.7.7.23). Catalysed by bifunctional UDP-N-acetylglucosamine pyrophosphorylase / glucosamine-1-phosphate N-acetyltransferase: glmU (ACEPXG_00270).
